Amino Acid Metabolism in an organism or community that the file does not name
Subsystem of Ps_carveme (anteakorade/fuso), a genome-scale metabolic model of an organism or community that the file does not name. It holds 12 reactions and 6 genes.
The model file names no subsystems; reactions are grouped by the subsystem or pathway that their identifiers have in BiGG, VMH, KEGG or MetaCyc, so a group may be only a fragment of its pathway.

- 4-Phospho-L-aspartate + Nicotinamide adenine dinucleotide phosphate - reduced + H+ ⇌ L-Aspartate 4-semialdehyde + Nicotinamide adenine dinucleotide phosphate + Phosphate in the cytosol. Aspartate-semialdehyde dehydrogenase, encoded by WP_007788503.1.
- L-Arogenate + Oxaloacetate ⇌ L-Aspartate + Prephenate + H+ in the cytosol. L-Aspartate 2-oxoglutarate aminotransferase, no gene assigned.
- Glyceraldehyde 3-phosphate + L-Glutamine + Alpha-D-Ribose 5-phosphate → L-Glutamate + 3 H2O + H+ + Phosphate + Pyridoxal 5'-phosphate in the cytosol. Pyridoxal-5-phosphate synthase, encoded by EFM64065_1 or WP_007791050.1.
- Glyceraldehyde 3-phosphate + L-Glutamine + D-Ribulose 5-phosphate → L-Glutamate + 3 H2O + H+ + Phosphate + Pyridoxal 5'-phosphate in the cytosol. Pyridoxal-5-phosphate synthase, encoded by EFM64065_1.
- 2-Methylbutanoyl-CoA + Phosphate → 2 methylbutanoyl p + Coenzyme A in the cytosol. 2 oxobutanoyl coa phosphotransacetylation, encoded by EFM64845_1.
- 2 methylbutanoyl p + ADP → 2 methyl butanoic acid + ATP in the cytosol. 2 methylbutanoyl p acyl kinase, no gene assigned.
- 2 methyl butanoic acid [cytosol] + H+ [cytosol] ⇌ 2 methyl butanoic acid [extracellular space] + H+ [extracellular space]. 2 methylbutanoic acid transport H symport, no gene assigned.
- Isobutyryl-CoA + Phosphate → Coenzyme A + Isobutyryl phosphate in the cytosol. Isobutyryl phosphotransacetylase, encoded by EFM64845_1.
- ADP + Isobutyryl phosphate → 2 methylpropanoic acid + ATP in the cytosol. Isobutyryl p acyl kinase, no gene assigned.
- 2 methylpropanoic acid [cytosol] + H+ [cytosol] ⇌ 2 methylpropanoic acid [extracellular space] + H+ [extracellular space]. 2 methylpropanoic acid transport H symport, no gene assigned.
- H2O + L-Threonine O-3-phosphate ⇌ Phosphate + L-Threonine in the cytosol. Phospho-threonine phosphatase, encoded by WP_007790578.1.
- H2O + O-Phospho-L-homoserine → Phosphate + L-Threonine in the cytosol. Threonine synthase, encoded by WP_007787967.1.